gramine biosynthesis in an organism or community that the file does not name
Subsystem of metaCycRxns (SysBioChalmers/RAVEN), a genome-scale metabolic model of an organism or community that the file does not name. It holds 3 reactions.

1. RXN-8685
   L-Tryptophan → (1H-indol-3-yl)methanaminium

2. RXN-8686
   (1H-indol-3-yl)methanaminium + S-Adenosyl-L-methionine → S-Adenosyl-homocysteine + (1H-indol-3-yl)-N-methylmethanamine + H+

3. RXN-8687
   (1H-indol-3-yl)-N-methylmethanamine + S-Adenosyl-L-methionine → S-Adenosyl-homocysteine + Gramine + H+